Metabolic pathways - Streptomyces moderatus (part 1 of 5)
KEGG pathway smod01100
Organism: Streptomyces moderatus (Prokaryotes > Bacteria > Actinomycetota > Streptomyces)
Genes are placed on KEGG's reference pathway by orthology. The organism may not use every step.
Only part of this genome's gene assignments is listed here.
Class: Pathway map

Valine/isoleucine biosynthesis, pyruvate => valine / 2-oxobutanoate => isoleucine (module M00019, complete in this genome):
Step 1: Pyruvate <=> (S)-2-Acetolactate. (S)-2-Acetolactate + CO2 <=> 2 Pyruvate (R00226, EC 2.2.1.6). Catalysed by acetolactate synthase I/III small subunit: ilvN (POD33_20900).
Step 2: (S)-2-Acetolactate <=> 3-Hydroxy-3-methyl-2-oxobutanoic acid (R05071, EC 1.1.1.86). Catalysed by ketol-acid reductoisomerase: ilvC (POD33_20905).
Step 3: 3-Hydroxy-3-methyl-2-oxobutanoic acid => (R)-2,3-Dihydroxy-3-methylbutanoate. (R)-2,3-Dihydroxy-3-methylbutanoate + NADP+ <=> 3-Hydroxy-3-methyl-2-oxobutanoic acid + NADPH + H+ (R04440, EC 1.1.1.86). Catalysed by ketol-acid reductoisomerase: ilvC.
Alternative to steps 2-3: (S)-2-Acetolactate => (R)-2,3-Dihydroxy-3-methylbutanoate. (R)-2,3-Dihydroxy-3-methylbutanoate + NADP+ <=> (S)-2-Acetolactate + NADPH + H+ (R04439, EC 1.1.1.86). Catalysed by ketol-acid reductoisomerase: ilvC.
Step 4: (R)-2,3-Dihydroxy-3-methylbutanoate <=> 3-Methyl-2-oxobutanoic acid. (R)-2,3-Dihydroxy-3-methylbutanoate <=> 3-Methyl-2-oxobutanoic acid + H2O (R04441, EC 4.2.1.9). Catalysed by dihydroxy-acid dehydratase: ilvD (POD33_08060).
Step 5: 3-Methyl-2-oxobutanoic acid <=> L-Valine. L-Valine + 2-Oxoglutarate <=> 3-Methyl-2-oxobutanoic acid + L-Glutamate (R01214, EC 2.6.1.42). Catalysed by branched-chain amino acid aminotransferase: POD33_27845.
Step 6: New starting compound: 2-Oxobutanoate <=> (S)-2-Aceto-2-hydroxybutanoate. Pyruvate + 2-Oxobutanoate <=> (S)-2-Aceto-2-hydroxybutanoate + CO2 (R08648, EC 2.2.1.6). Catalysed by acetolactate synthase I/III small subunit: ilvN.
Step 7: (S)-2-Aceto-2-hydroxybutanoate <=> (R)-3-Hydroxy-3-methyl-2-oxopentanoate (R05069, EC 1.1.1.86). Catalysed by ketol-acid reductoisomerase: ilvC.
Step 8: (R)-3-Hydroxy-3-methyl-2-oxopentanoate => (R)-2,3-Dihydroxy-3-methylpentanoate. (R)-2,3-Dihydroxy-3-methylpentanoate + NADP+ <=> (R)-3-Hydroxy-3-methyl-2-oxopentanoate + NADPH + H+ (R05068, EC 1.1.1.86). Catalysed by ketol-acid reductoisomerase: ilvC.
Step 9: (R)-2,3-Dihydroxy-3-methylpentanoate <=> (S)-3-Methyl-2-oxopentanoic acid. (R)-2,3-Dihydroxy-3-methylpentanoate <=> (S)-3-Methyl-2-oxopentanoic acid + H2O (R05070, EC 4.2.1.9). Catalysed by dihydroxy-acid dehydratase: ilvD.
Step 10: (S)-3-Methyl-2-oxopentanoic acid <=> L-Isoleucine. L-Isoleucine + 2-Oxoglutarate <=> (S)-3-Methyl-2-oxopentanoic acid + L-Glutamate (R02199, EC 2.6.1.42). Catalysed by branched-chain amino acid aminotransferase: POD33_27845.

De novo purine biosynthesis, PRPP + glutamine => IMP (module M00048, complete in this genome):
Step 1: 5-Phospho-alpha-D-ribose 1-diphosphate + L-Glutamine <=> 5-Phosphoribosylamine. 5-Phosphoribosylamine + Diphosphate + L-Glutamate <=> L-Glutamine + 5-Phospho-alpha-D-ribose 1-diphosphate + H2O (R01072, EC 2.4.2.14). Catalysed by amidophosphoribosyltransferase: purF (POD33_08350).
Step 2: 5-Phosphoribosylamine <=> 5'-Phosphoribosylglycinamide. ATP + 5-Phosphoribosylamine + Glycine <=> ADP + Orthophosphate + 5'-Phosphoribosylglycinamide (R04144, EC 6.3.4.13). Catalysed by phosphoribosylamine---glycine ligase: purD (POD33_08445).
Step 3: 5'-Phosphoribosylglycinamide <=> 5'-Phosphoribosyl-N-formylglycinamide. 10-Formyltetrahydrofolate + 5'-Phosphoribosylglycinamide <=> Tetrahydrofolate + 5'-Phosphoribosyl-N-formylglycinamide (R04325, EC 2.1.2.2). Catalysed by phosphoribosylglycinamide formyltransferase 1: purN (POD33_17200).
Step 4: 5'-Phosphoribosyl-N-formylglycinamide <=> 2-(Formamido)-N1-(5'-phosphoribosyl)acetamidine. ATP + 5'-Phosphoribosyl-N-formylglycinamide + L-Glutamine + H2O <=> ADP + Orthophosphate + 2-(Formamido)-N1-(5'-phosphoribosyl)acetamidine + L-Glutamate (R04463, EC 6.3.5.3). Catalysed by phosphoribosylformylglycinamidine synthase subunit PurS: purS (POD33_08385); phosphoribosylformylglycinamidine synthase subunit PurQ / glutaminase: purQ (POD33_08380); phosphoribosylformylglycinamidine synthase subunit PurL: purL (POD33_08375).
Step 5: 2-(Formamido)-N1-(5'-phosphoribosyl)acetamidine <=> Aminoimidazole ribotide. ATP + 2-(Formamido)-N1-(5'-phosphoribosyl)acetamidine <=> ADP + Orthophosphate + Aminoimidazole ribotide (R04208, EC 6.3.3.1). Catalysed by phosphoribosylformylglycinamidine cyclo-ligase: purM (POD33_08345).
Step 6: Aminoimidazole ribotide <=> 5-Carboxyamino-1-(5-phospho-D-ribosyl)imidazole. Reaction R07404.
Step 7: 5-Carboxyamino-1-(5-phospho-D-ribosyl)imidazole <=> 1-(5-Phospho-D-ribosyl)-5-amino-4-imidazolecarboxylate (R07405, EC 5.4.99.18). Catalysed by 5-(carboxyamino)imidazole ribonucleotide mutase: purE (POD33_07990).
Step 8: 1-(5-Phospho-D-ribosyl)-5-amino-4-imidazolecarboxylate <=> 1-(5'-Phosphoribosyl)-5-amino-4-(N-succinocarboxamide)-imidazole. ATP + 1-(5-Phospho-D-ribosyl)-5-amino-4-imidazolecarboxylate + L-Aspartate <=> ADP + Orthophosphate + 1-(5'-Phosphoribosyl)-5-amino-4-(N-succinocarboxamide)-imidazole (R04591, EC 6.3.2.6). Catalysed by phosphoribosylaminoimidazole-succinocarboxamide synthase: POD33_08430.
Step 9: 1-(5'-Phosphoribosyl)-5-amino-4-(N-succinocarboxamide)-imidazole <=> 1-(5'-Phosphoribosyl)-5-amino-4-imidazolecarboxamide. 1-(5'-Phosphoribosyl)-5-amino-4-(N-succinocarboxamide)-imidazole <=> Fumarate + 1-(5'-Phosphoribosyl)-5-amino-4-imidazolecarboxamide (R04559, EC 4.3.2.2). Catalysed by adenylosuccinate lyase: purB (POD33_29480).
Step 10: 1-(5'-Phosphoribosyl)-5-amino-4-imidazolecarboxamide <=> 1-(5'-Phosphoribosyl)-5-formamido-4-imidazolecarboxamide. 10-Formyltetrahydrofolate + 1-(5'-Phosphoribosyl)-5-amino-4-imidazolecarboxamide <=> Tetrahydrofolate + 1-(5'-Phosphoribosyl)-5-formamido-4-imidazolecarboxamide (R04560, EC 2.1.2.3). Catalysed by phosphoribosylaminoimidazolecarboxamide formyltransferase / IMP cyclohydrolase: purH (POD33_17205).
Step 11: 1-(5'-Phosphoribosyl)-5-formamido-4-imidazolecarboxamide <=> IMP. IMP + H2O <=> 1-(5'-Phosphoribosyl)-5-formamido-4-imidazolecarboxamide (R01127, EC 3.5.4.10). Catalysed by phosphoribosylaminoimidazolecarboxamide formyltransferase / IMP cyclohydrolase: purH.

Lysine biosynthesis, succinyl-DAP pathway, aspartate => lysine (module M00016, complete in this genome):
Step 1: L-Aspartate <=> 4-Phospho-L-aspartate. ATP + L-Aspartate <=> ADP + 4-Phospho-L-aspartate (R00480, EC 2.7.2.4). Catalysed by aspartate kinase: POD33_11425.
Step 2: 4-Phospho-L-aspartate <=> L-Aspartate 4-semialdehyde. L-Aspartate 4-semialdehyde + Orthophosphate + NADP+ <=> 4-Phospho-L-aspartate + NADPH + H+ (R02291, EC 1.2.1.11). Catalysed by aspartate-semialdehyde dehydrogenase: POD33_11430.
Step 3: L-Aspartate 4-semialdehyde <=> (2S,4S)-4-Hydroxy-2,3,4,5-tetrahydrodipicolinate. Reaction R10147.
Step 4: (2S,4S)-4-Hydroxy-2,3,4,5-tetrahydrodipicolinate <=> 2,3,4,5-Tetrahydrodipicolinate. 2,3,4,5-Tetrahydrodipicolinate + NAD+ + H2O <=> (2S,4S)-4-Hydroxy-2,3,4,5-tetrahydrodipicolinate + NADH + H+ (R04198, EC 1.17.1.8). Catalysed by 4-hydroxy-tetrahydrodipicolinate reductase: dapB (POD33_22170). Alternatively: 2,3,4,5-Tetrahydrodipicolinate + NADP+ + H2O <=> (2S,4S)-4-Hydroxy-2,3,4,5-tetrahydrodipicolinate + NADPH + H+ (R04199, EC 1.17.1.8). Catalysed by 4-hydroxy-tetrahydrodipicolinate reductase: dapB.
Step 5: 2,3,4,5-Tetrahydrodipicolinate <=> N-Succinyl-2-L-amino-6-oxoheptanedioate. Succinyl-CoA + 2,3,4,5-Tetrahydrodipicolinate + H2O <=> CoA + N-Succinyl-2-L-amino-6-oxoheptanedioate (R04365, EC 2.3.1.117). Catalysed by 2,3,4,5-tetrahydropyridine-2,6-dicarboxylate N-succinyltransferase: dapD (POD33_00945).
Step 6: N-Succinyl-2-L-amino-6-oxoheptanedioate <=> N-Succinyl-LL-2,6-diaminoheptanedioate. N-Succinyl-LL-2,6-diaminoheptanedioate + 2-Oxoglutarate <=> N-Succinyl-2-L-amino-6-oxoheptanedioate + L-Glutamate (R04475, EC 2.6.1.17). Catalysed by acetylornithine/N-succinyldiaminopimelate aminotransferase: POD33_27650.
Step 7: N-Succinyl-LL-2,6-diaminoheptanedioate <=> LL-2,6-Diaminoheptanedioate. N-Succinyl-LL-2,6-diaminoheptanedioate + H2O <=> Succinate + LL-2,6-Diaminoheptanedioate (R02734, EC 3.5.1.18). Catalysed by succinyl-diaminopimelate desuccinylase: dapE (POD33_18950).
Step 8: LL-2,6-Diaminoheptanedioate <=> meso-2,6-Diaminoheptanedioate (R02735, EC 5.1.1.7). Catalysed by diaminopimelate epimerase: dapF (POD33_22460).
Step 9: meso-2,6-Diaminoheptanedioate <=> L-Lysine. meso-2,6-Diaminoheptanedioate <=> L-Lysine + CO2 (R00451, EC 4.1.1.20). Catalysed by diaminopimelate decarboxylase: POD33_15330, lysA (POD33_28835), POD33_31030.

Glycolysis (Embden-Meyerhof pathway), glucose => pyruvate (module M00001, complete in this genome):
Step 1: alpha-D-Glucose <=> alpha-D-Glucose 6-phosphate. ATP + alpha-D-Glucose <=> ADP + alpha-D-Glucose 6-phosphate (R01786, EC 2.7.1.2). Catalysed by glucokinase: POD33_02340, POD33_30850. Alternatively: Polyphosphate + alpha-D-Glucose <=> Polyphosphate + alpha-D-Glucose 6-phosphate (R02189, EC 2.7.1.63). Catalysed by polyphosphate glucokinase: POD33_18645.
Step 2: alpha-D-Glucose 6-phosphate <=> D-Fructose 6-phosphate (R13199, EC 5.3.1.9). Catalysed by glucose-6-phosphate isomerase: pgi (POD33_01140), pgi (POD33_32845).
Step 3: D-Fructose 6-phosphate <=> D-Fructose 1,6-bisphosphate. ATP + D-Fructose 6-phosphate <=> ADP + D-Fructose 1,6-bisphosphate (R00756, EC 2.7.1.11). Catalysed by ATP-dependent phosphofructokinase / diphosphate-dependent phosphofructokinase: POD33_02305, POD33_29730.
Step 4: D-Fructose 1,6-bisphosphate <=> Glycerone phosphate + D-Glyceraldehyde 3-phosphate. Reaction R01068.
Step 5: Glycerone phosphate <=> D-Glyceraldehyde 3-phosphate. D-Glyceraldehyde 3-phosphate <=> Glycerone phosphate (R01015, EC 5.3.1.1). Catalysed by triosephosphate isomerase (TIM): tpiA (POD33_01160).
Step 6: D-Glyceraldehyde 3-phosphate <=> 3-Phospho-D-glyceroyl phosphate. D-Glyceraldehyde 3-phosphate + Orthophosphate + NAD+ <=> 3-Phospho-D-glyceroyl phosphate + NADH + H+ (R01061, EC 1.2.1.12). Catalysed by glyceraldehyde 3-phosphate dehydrogenase (phosphorylating): POD33_31385.
Step 7: 3-Phospho-D-glyceroyl phosphate <=> 3-Phospho-D-glycerate. Reaction R01512.
Step 8: 3-Phospho-D-glycerate <=> 2-Phospho-D-glycerate. Reaction R01518.
Step 9: 2-Phospho-D-glycerate <=> Phosphoenolpyruvate. 2-Phospho-D-glycerate <=> Phosphoenolpyruvate + H2O (R00658, EC 4.2.1.11). Catalysed by enolase 1/2/3: eno (POD33_15175).
Step 10: Phosphoenolpyruvate <=> Pyruvate. ATP + Pyruvate <=> ADP + Phosphoenolpyruvate (R00200, EC 2.7.1.40). Catalysed by pyruvate kinase: pyk (POD33_01655), pyk (POD33_20415).

C5 isoprenoid biosynthesis, non-mevalonate pathway (module M00096, complete in this genome):
Step 1: D-Glyceraldehyde 3-phosphate + Pyruvate <=> 1-Deoxy-D-xylulose 5-phosphate. Pyruvate + D-Glyceraldehyde 3-phosphate <=> 1-Deoxy-D-xylulose 5-phosphate + CO2 (R05636, EC 2.2.1.7). Catalysed by 1-deoxy-D-xylulose-5-phosphate synthase: dxs (POD33_23505), dxs (POD33_33645).
Step 2: 1-Deoxy-D-xylulose 5-phosphate <=> 2-C-Methyl-D-erythritol 4-phosphate. 2-C-Methyl-D-erythritol 4-phosphate + NADP+ <=> 1-Deoxy-D-xylulose 5-phosphate + NADPH + H+ (R05688, EC 1.1.1.267). Catalysed by 1-deoxy-D-xylulose-5-phosphate reductoisomerase: dxr (POD33_21835).
Step 3: 2-C-Methyl-D-erythritol 4-phosphate <=> 4-(Cytidine 5'-diphospho)-2-C-methyl-D-erythritol. Reaction R05633.
Step 4: 4-(Cytidine 5'-diphospho)-2-C-methyl-D-erythritol <=> 2-Phospho-4-(cytidine 5'-diphospho)-2-C-methyl-D-erythritol. 4-(Cytidine 5'-diphospho)-2-C-methyl-D-erythritol + ATP <=> 2-Phospho-4-(cytidine 5'-diphospho)-2-C-methyl-D-erythritol + ADP (R05634, EC 2.7.1.148). Catalysed by 4-diphosphocytidyl-2-C-methyl-D-erythritol kinase: POD33_14840.
Step 5: 2-Phospho-4-(cytidine 5'-diphospho)-2-C-methyl-D-erythritol <=> 2-C-Methyl-D-erythritol 2,4-cyclodiphosphate. 2-Phospho-4-(cytidine 5'-diphospho)-2-C-methyl-D-erythritol <=> 2-C-Methyl-D-erythritol 2,4-cyclodiphosphate + CMP (R05637, EC 4.6.1.12). Catalysed by 2-C-methyl-D-erythritol 2,4-cyclodiphosphate synthase: ispF (POD33_13055).
Step 6: 2-C-Methyl-D-erythritol 2,4-cyclodiphosphate <=> 1-Hydroxy-2-methyl-2-butenyl 4-diphosphate. 2-C-Methyl-D-erythritol 2,4-cyclodiphosphate + 2 Reduced ferredoxin <=> 1-Hydroxy-2-methyl-2-butenyl 4-diphosphate + H2O + 2 Oxidized ferredoxin (R08689, EC 1.17.7.1). Catalysed by (E)-4-hydroxy-3-methylbut-2-enyl-diphosphate synthase: ispG (POD33_21845), ispG (POD33_33640). Alternatively: 1-Hydroxy-2-methyl-2-butenyl 4-diphosphate + H2O + Oxidized flavodoxin <=> 2-C-Methyl-D-erythritol 2,4-cyclodiphosphate + Reduced flavodoxin (R10859, EC 1.17.7.3). Catalysed by (E)-4-hydroxy-3-methylbut-2-enyl-diphosphate synthase: ispG.
Step 7: 1-Hydroxy-2-methyl-2-butenyl 4-diphosphate <=> Isopentenyl diphosphate. Reaction R05884.
Step 8: Isopentenyl diphosphate <=> Dimethylallyl diphosphate (R01123, EC 5.3.3.2). Catalysed by isopentenyl-diphosphate Delta-isomerase: idi (POD33_33550).

Histidine biosynthesis, PRPP => histidine (module M00026, complete in this genome):
Step 1: 5-Phospho-alpha-D-ribose 1-diphosphate <=> 1-(5-Phospho-D-ribosyl)-ATP. 1-(5-Phospho-D-ribosyl)-ATP + Diphosphate <=> ATP + 5-Phospho-alpha-D-ribose 1-diphosphate (R01071, EC 2.4.2.17). Catalysed by ATP phosphoribosyltransferase: hisG (POD33_28405).
Step 2: 1-(5-Phospho-D-ribosyl)-ATP <=> Phosphoribosyl-AMP. Reaction R04035.
Step 3: Phosphoribosyl-AMP <=> 5-(5-Phospho-D-ribosylaminoformimino)-1-(5-phosphoribosyl)-imidazole-4-carboxamide. Phosphoribosyl-AMP + H2O <=> 5-(5-Phospho-D-ribosylaminoformimino)-1-(5-phosphoribosyl)-imidazole-4-carboxamide (R04037, EC 3.5.4.19). Catalysed by phosphoribosyl-AMP cyclohydrolase: hisI (POD33_01895).
Step 4: 5-(5-Phospho-D-ribosylaminoformimino)-1-(5-phosphoribosyl)-imidazole-4-carboxamide <=> N-(5'-Phospho-D-1'-ribulosylformimino)-5-amino-1-(5''-phospho-D-ribosyl)-4-imidazolecarboxamide. Reaction R04640.
Step 5: N-(5'-Phospho-D-1'-ribulosylformimino)-5-amino-1-(5''-phospho-D-ribosyl)-4-imidazolecarboxamide <=> D-erythro-1-(Imidazol-4-yl)glycerol 3-phosphate. N-(5'-Phospho-D-1'-ribulosylformimino)-5-amino-1-(5''-phospho-D-ribosyl)-4-imidazolecarboxamide + L-Glutamine <=> D-erythro-1-(Imidazol-4-yl)glycerol 3-phosphate + 1-(5'-Phosphoribosyl)-5-amino-4-imidazolecarboxamide + L-Glutamate (R04558, EC 4.3.2.10). Catalysed by imidazole glycerol-phosphate synthase subunit HisF: hisF (POD33_01915); imidazole glycerol-phosphate synthase subunit HisH: hisH (POD33_01930).
Step 6: D-erythro-1-(Imidazol-4-yl)glycerol 3-phosphate <=> 3-(Imidazol-4-yl)-2-oxopropyl phosphate. Reaction R03457.
Step 7: 3-(Imidazol-4-yl)-2-oxopropyl phosphate <=> L-Histidinol phosphate. Reaction R03243.
Step 8: L-Histidinol phosphate <=> L-Histidinol. L-Histidinol phosphate + H2O <=> L-Histidinol + Orthophosphate (R03013, EC 3.1.3.15). Catalysed by histidinol-phosphatase: hisN (POD33_19355).
Step 9: L-Histidinol <=> L-Histidinal. L-Histidinol + NAD+ <=> L-Histidinal + NADH + H+ (R03012, EC 1.1.1.23). Catalysed by histidinol dehydrogenase: hisD (POD33_01950).
Step 10: L-Histidinal <=> L-Histidine. L-Histidinal + H2O + NAD+ <=> L-Histidine + NADH + H+ (R01163, EC 1.1.1.23). Catalysed by histidinol dehydrogenase: hisD.

Pentose phosphate pathway, oxidative phase, glucose-6P => ribulose-5P (module M00006, complete in this genome):
Step 1: beta-D-Glucose 6-phosphate <=> D-Glucono-1,5-lactone 6-phosphate. beta-D-Glucose 6-phosphate + NADP+ <=> D-Glucono-1,5-lactone 6-phosphate + NADPH + H+ (R02736, EC 1.1.1.363, 1.1.1.49). Catalysed by glucose-6-phosphate 1-dehydrogenase: zwf (POD33_01080), zwf (POD33_32855). Alternatively: beta-D-Glucose 6-phosphate + NAD+ <=> D-Glucono-1,5-lactone 6-phosphate + NADH + H+ (R10907, EC 1.1.1.363). Catalysed by glucose-6-phosphate 1-dehydrogenase: zwf.
Step 2: D-Glucono-1,5-lactone 6-phosphate <=> 6-Phospho-D-gluconate. D-Glucono-1,5-lactone 6-phosphate + H2O <=> 6-Phospho-D-gluconate (R02035, EC 3.1.1.31). Catalysed by 6-phosphogluconolactonase: pgl (POD33_01090); 6-phosphogluconolactonase: POD33_36435.
Step 3: 6-Phospho-D-gluconate <=> D-Ribulose 5-phosphate. 6-Phospho-D-gluconate + NADP+ <=> D-Ribulose 5-phosphate + CO2 + NADPH + H+ (R01528, EC 1.1.1.44). Catalysed by 6-phosphogluconate dehydrogenase: gnd (POD33_09350), gnd (POD33_32840), gndA (POD33_34495). Alternatively: 6-Phospho-D-gluconate + NAD+ <=> D-Ribulose 5-phosphate + CO2 + NADH + H+ (R10221, EC 1.1.1.343). Catalysed by 6-phosphogluconate dehydrogenase: gnd, gndA.

Pyrimidine deoxyribonucleotide biosynthesis, UDP => dTTP (module M00938, complete in this genome):
Step 1: UDP <=> dUDP. Reaction R02018.
Step 2: dUDP <=> dUTP. ATP + dUDP <=> ADP + dUTP (R02331, EC 2.7.4.6). Catalysed by nucleoside-diphosphate kinase: ndk (POD33_05415).
Step 3: dUTP <=> dUMP. dUTP + H2O <=> dUMP + Diphosphate (R02100, EC 3.6.1.23). Catalysed by dUTP diphosphatase: dut (POD33_22780).
Step 4: dUMP <=> dTMP. 5,10-Methylenetetrahydrofolate + dUMP + NADPH + H+ <=> Tetrahydrofolate + dTMP + NADP+ (R06613, EC 2.1.1.148). Catalysed by thymidylate synthase (FAD): thyX (POD33_22190).
Step 5: dTMP <=> dTDP. ATP + dTMP <=> ADP + dTDP (R02094, EC 2.7.4.9). Catalysed by dTMP kinase: tmk (POD33_11910).
Step 6: dTDP <=> dTTP. ATP + dTDP <=> ADP + dTTP (R02093, EC 2.7.4.6). Catalysed by nucleoside-diphosphate kinase: ndk.

Ornithine-ammonia cycle (module M00978, complete in this genome):
Step 1: Ammonia <=> L-Glutamine. ATP + L-Glutamate + Ammonia <=> ADP + Orthophosphate + L-Glutamine (R00253, EC 6.3.1.2). Catalysed by glutamine synthetase: POD33_34245.
Step 2: L-Glutamine <=> Carbamoyl phosphate. 2 ATP + L-Glutamine + HCO3- + H2O <=> 2 ADP + Orthophosphate + L-Glutamate + Carbamoyl phosphate (R00575, EC 6.3.5.5). Catalysed by carbamoyl-phosphate synthase large subunit: carB (POD33_28185); carbamoyl-phosphate synthase small subunit: carA (POD33_28180).
Step 3: Carbamoyl phosphate <=> L-Citrulline. Carbamoyl phosphate + L-Ornithine <=> Orthophosphate + L-Citrulline (R01398, EC 2.1.3.3). Catalysed by ornithine carbamoyltransferase: argF (POD33_23225).
Step 4: L-Citrulline <=> N-(L-Arginino)succinate. ATP + L-Citrulline + L-Aspartate <=> AMP + Diphosphate + N-(L-Arginino)succinate (R01954, EC 6.3.4.5). Catalysed by argininosuccinate synthase: argG (POD33_23415).
Step 5: N-(L-Arginino)succinate <=> L-Arginine. N-(L-Arginino)succinate <=> Fumarate + L-Arginine (R01086, EC 4.3.2.1). Catalysed by argininosuccinate lyase: argH (POD33_27690).
Step 6: L-Arginine <=> CO2 + Ammonia. Reaction R13308.

Ornithine biosynthesis, glutamate => ornithine (module M00028, complete in this genome):
Step 1: L-Glutamate <=> N-Acetyl-L-glutamate. Acetyl-CoA + L-Glutamate <=> CoA + N-Acetyl-L-glutamate (R00259, EC 2.3.1.1). Catalysed by N-acetylglutamate synthase: POD33_18925.
Step 2: N-Acetyl-L-glutamate <=> N-Acetyl-L-glutamate 5-phosphate. ATP + N-Acetyl-L-glutamate <=> ADP + N-Acetyl-L-glutamate 5-phosphate (R02649, EC 2.7.2.8). Catalysed by acetylglutamate kinase: argB (POD33_27645).
Step 3: N-Acetyl-L-glutamate 5-phosphate <=> N-Acetyl-L-glutamate 5-semialdehyde. N-Acetyl-L-glutamate 5-semialdehyde + Orthophosphate + NADP+ <=> N-Acetyl-L-glutamate 5-phosphate + NADPH + H+ (R03443, EC 1.2.1.38). Catalysed by N-acetyl-gamma-glutamyl-phosphate reductase: argC (POD33_27635).
Step 4: N-Acetyl-L-glutamate 5-semialdehyde <=> N-Acetylornithine. N-Acetylornithine + 2-Oxoglutarate <=> N-Acetyl-L-glutamate 5-semialdehyde + L-Glutamate (R02283, EC 2.6.1.11). Catalysed by acetylornithine/N-succinyldiaminopimelate aminotransferase: POD33_27650.
Step 5: N-Acetylornithine <=> L-Ornithine. Reaction R00669 or R02282.

Ectoine biosynthesis, aspartate => ectoine (module M00033, complete in this genome):
Step 1: L-Aspartate <=> 4-Phospho-L-aspartate. Reaction R00480 (POD33_11425), as in step 1 of module M00016.
Step 2: 4-Phospho-L-aspartate <=> L-Aspartate 4-semialdehyde. Reaction R02291 (POD33_11430), as in step 2 of module M00016.
Step 3: L-Aspartate 4-semialdehyde <=> L-2,4-Diaminobutanoate. L-Glutamate + L-Aspartate 4-semialdehyde <=> 2-Oxoglutarate + L-2,4-Diaminobutanoate (R06977, EC 2.6.1.76). Catalysed by diaminobutyrate-2-oxoglutarate transaminase: POD33_22490.
Step 4: L-2,4-Diaminobutanoate <=> N(gamma)-Acetyldiaminobutyrate. L-2,4-Diaminobutanoate + Acetyl-CoA <=> N(gamma)-Acetyldiaminobutyrate + CoA (R06978, EC 2.3.1.178). Catalysed by L-2,4-diaminobutyric acid acetyltransferase: ectA (POD33_00565).
Step 5: N(gamma)-Acetyldiaminobutyrate <=> Ectoine. Reaction R06979.

Glyoxylate cycle (module M00012, complete in this genome):
Step 1: Acetyl-CoA + Oxaloacetate <=> Citrate. Reaction R00351.
Step 2: Citrate <=> cis-Aconitate. Citrate <=> cis-Aconitate + H2O (R01325, EC 4.2.1.3). Catalysed by aconitate hydratase A / 2-methylisocitrate dehydratase: acnA (POD33_23420).
Step 3: cis-Aconitate <=> Isocitrate. Isocitrate <=> cis-Aconitate + H2O (R01900, EC 4.2.1.3). Catalysed by aconitate hydratase A / 2-methylisocitrate dehydratase: acnA.
Step 4: Isocitrate <=> Glyoxylate. Isocitrate <=> Succinate + Glyoxylate (R00479, EC 4.1.3.1). Catalysed by isocitrate/methylisocitrate lyase: aceA (POD33_25385).
Step 5: Acetyl-CoA + Glyoxylate <=> (S)-Malate. (S)-Malate + CoA <=> Acetyl-CoA + H2O + Glyoxylate (R00472, EC 2.3.3.9). Catalysed by malate synthase: aceB (POD33_25090).
Step 6: (S)-Malate <=> Oxaloacetate. Reaction R00342.

Glycine cleavage system (module M00621, complete in this genome):
Step 1: Glycine + Lipoylprotein <=> [Protein]-S8-aminomethyldihydrolipoyllysine + CO2 (R03425, EC 1.4.4.2). Catalysed by glycine cleavage system P protein (glycine dehydrogenase): gcvP (POD33_28775).
Step 2: [Protein]-S8-aminomethyldihydrolipoyllysine + Tetrahydrofolate <=> Dihydrolipoylprotein + 5,10-Methylenetetrahydrofolate + Ammonia (R04125, EC 2.1.2.10). Catalysed by glycine cleavage system T protein (aminomethyltransferase): gcvT (POD33_20670).
Step 3: Dihydrolipoylprotein <=> Lipoylprotein. Dihydrolipoylprotein + NAD+ <=> Lipoylprotein + NADH + H+ (R03815, EC 1.8.1.4). Catalysed by dihydrolipoyl dehydrogenase: lpdA (POD33_02635), lpdA (POD33_30970).
Step 4: From the substrate of step 2: Glycine + Tetrahydrofolate <=> Ammonia + 5,10-Methylenetetrahydrofolate. Glycine + Tetrahydrofolate + NAD+ <=> 5,10-Methylenetetrahydrofolate + Ammonia + CO2 + NADH + H+ (R01221, EC 1.4.1.27). Catalysed by glycine cleavage system P protein (glycine dehydrogenase): gcvP; dihydrolipoyl dehydrogenase: lpdA; glycine cleavage system T protein (aminomethyltransferase): gcvT; glycine cleavage system H protein: gcvH (POD33_20665).

Lipoic acid biosynthesis, plants and bacteria, octanoyl-ACP => dihydrolipoyl-E2/H (module M00881, complete in this genome):
Step 1: Octanoyl-[acp] <=> [Lipoyl-carrier protein E2]-N6-octanoyl-L-lysine. Octanoyl-[acp] + Lipoyl-carrier protein E2 <=> [Lipoyl-carrier protein E2]-N6-octanoyl-L-lysine + Acyl-carrier protein (R12427, EC 2.3.1.181). Catalysed by lipoyl(octanoyl) transferase: lipB (POD33_00920), lipB (POD33_02705).
Step 2: [Lipoyl-carrier protein E2]-N6-octanoyl-L-lysine <=> Enzyme N6-(dihydrolipoyl)lysine. [Lipoyl-carrier protein E2]-N6-octanoyl-L-lysine + [Fe-S] cluster scaffold protein carrying a [4Fe-4S]2+ cluster + 2 S-Adenosyl-L-methionine + 2 Reduced [2Fe-2S] ferredoxin + 8 H+ <=> Enzyme N6-(dihydrolipoyl)lysine + [Fe-S] cluster scaffold protein + 2 Hydrogen sulfide + 4 Fe2+ + 2 L-Methionine + 2 5'-Deoxyadenosine + 2 Oxidized [2Fe-2S] ferredoxin (R12423, EC 2.8.1.8). Catalysed by lipoyl synthase: lipA (POD33_02710).
Step 3: From the substrate of step 1: Octanoyl-[acp] <=> [Glycine cleavage system H]-N6-octanoyl-L-lysine. Octanoyl-[acp] + Glycine cleavage system H <=> [Glycine cleavage system H]-N6-octanoyl-L-lysine + Acyl-carrier protein (R12428, EC 2.3.1.181). Catalysed by lipoyl(octanoyl) transferase: lipB.
Step 4: [Glycine cleavage system H]-N6-octanoyl-L-lysine <=> Dihydrolipoylprotein. [Glycine cleavage system H]-N6-octanoyl-L-lysine + [Fe-S] cluster scaffold protein carrying a [4Fe-4S]2+ cluster + 2 S-Adenosyl-L-methionine + 2 Reduced [2Fe-2S] ferredoxin + 8 H+ <=> Dihydrolipoylprotein + [Fe-S] cluster scaffold protein + 2 Hydrogen sulfide + 4 Fe2+ + 2 L-Methionine + 2 5'-Deoxyadenosine + 2 Oxidized [2Fe-2S] ferredoxin (R12424, EC 2.8.1.8). Catalysed by lipoyl synthase: lipA.

UDP-MurNAc biosynthesis, Fru-6P => UDP-MurNAc (module M00995, complete in this genome):
Step 1: D-Fructose 6-phosphate <=> D-Glucosamine 6-phosphate. Reaction R00768.
Step 2: D-Glucosamine 6-phosphate <=> alpha-D-Glucosamine 1-phosphate. alpha-D-Glucosamine 1-phosphate <=> D-Glucosamine 6-phosphate (R02060, EC 5.4.2.10). Catalysed by phosphoglucosamine mutase: glmM (POD33_16770).
Step 3: alpha-D-Glucosamine 1-phosphate <=> N-Acetyl-alpha-D-glucosamine 1-phosphate. Acetyl-CoA + alpha-D-Glucosamine 1-phosphate <=> CoA + N-Acetyl-alpha-D-glucosamine 1-phosphate (R05332, EC 2.3.1.157). Catalysed by bifunctional UDP-N-acetylglucosamine pyrophosphorylase / glucosamine-1-phosphate N-acetyltransferase: glmU (POD33_14965).
Step 4: N-Acetyl-alpha-D-glucosamine 1-phosphate <=> UDP-N-acetyl-alpha-D-glucosamine. UTP + N-Acetyl-alpha-D-glucosamine 1-phosphate <=> Diphosphate + UDP-N-acetyl-alpha-D-glucosamine (R00416, EC 2.7.7.23). Catalysed by bifunctional UDP-N-acetylglucosamine pyrophosphorylase / glucosamine-1-phosphate N-acetyltransferase: glmU.
Step 5: UDP-N-acetyl-alpha-D-glucosamine <=> UDP-N-acetyl-3-(1-carboxyvinyl)-D-glucosamine. Phosphoenolpyruvate + UDP-N-acetyl-alpha-D-glucosamine <=> UDP-N-acetyl-3-(1-carboxyvinyl)-D-glucosamine + Orthophosphate (R00660, EC 2.5.1.7). Catalysed by UDP-N-acetylglucosamine 1-carboxyvinyltransferase: POD33_23405.
Step 6: UDP-N-acetyl-3-(1-carboxyvinyl)-D-glucosamine <=> UDP-N-acetylmuramate. Reaction R03191 or R03192.

C10-C20 isoprenoid biosynthesis, bacteria (module M00364, complete in this genome):
Step 1: Dimethylallyl diphosphate + Isopentenyl diphosphate <=> Geranyl diphosphate. Dimethylallyl diphosphate + Isopentenyl diphosphate <=> Diphosphate + Geranyl diphosphate (R01658, EC 2.5.1.1). Catalysed by geranylgeranyl diphosphate synthase, type I: POD33_33620.
Step 2: Geranyl diphosphate + Isopentenyl diphosphate <=> trans,trans-Farnesyl diphosphate. Geranyl diphosphate + Isopentenyl diphosphate <=> Diphosphate + trans,trans-Farnesyl diphosphate (R02003, EC 2.5.1.10). Catalysed by geranylgeranyl diphosphate synthase, type I: POD33_33620.
Step 3: trans,trans-Farnesyl diphosphate + Isopentenyl diphosphate <=> Geranylgeranyl diphosphate. trans,trans-Farnesyl diphosphate + Isopentenyl diphosphate <=> Diphosphate + Geranylgeranyl diphosphate (R02061, EC 2.5.1.29). Catalysed by geranylgeranyl diphosphate synthase, type I: POD33_33620.

Pantothenate biosynthesis, valine/L-aspartate => pantothenate (module M00119, complete in this genome):
Step 1: L-Valine <=> 3-Methyl-2-oxobutanoic acid. Reaction R01214 (POD33_27845), as in step 5 of module M00019.
Step 2: 3-Methyl-2-oxobutanoic acid <=> 2-Dehydropantoate. 5,10-Methylenetetrahydrofolate + 3-Methyl-2-oxobutanoic acid + H2O <=> Tetrahydrofolate + 2-Dehydropantoate (R01226, EC 2.1.2.11). Catalysed by 3-methyl-2-oxobutanoate hydroxymethyltransferase: panB (POD33_02950).
Step 3: 2-Dehydropantoate <=> (R)-Pantoate. Reaction R02472.
Step 4: New starting compound: L-Aspartate <=> beta-Alanine. Reaction R00489.
Step 5: (R)-Pantoate + beta-Alanine <=> Pantothenate. ATP + (R)-Pantoate + beta-Alanine <=> AMP + Diphosphate + Pantothenate (R02473, EC 6.3.2.1). Catalysed by pantoate--beta-alanine ligase: panC (POD33_08215).

Pentose phosphate pathway, non-oxidative phase, fructose-6P => ribose-5P (module M00007, complete in this genome):
Step 1: D-Fructose 6-phosphate + D-Glyceraldehyde 3-phosphate <=> D-Erythrose 4-phosphate + D-Xylulose 5-phosphate. Reaction R01067.
Step 2: D-Erythrose 4-phosphate + D-Fructose 6-phosphate <=> Sedoheptulose 7-phosphate + D-Glyceraldehyde 3-phosphate. Sedoheptulose 7-phosphate + D-Glyceraldehyde 3-phosphate <=> D-Erythrose 4-phosphate + D-Fructose 6-phosphate (R08575, EC 2.2.1.2). Catalysed by transaldolase: tal (POD33_01075), tal (POD33_32860).
Step 3: Sedoheptulose 7-phosphate + D-Glyceraldehyde 3-phosphate <=> D-Ribose 5-phosphate + D-Xylulose 5-phosphate. Reaction R01641.
Step 4: D-Xylulose 5-phosphate <=> D-Ribulose 5-phosphate. D-Ribulose 5-phosphate <=> D-Xylulose 5-phosphate (R01529, EC 5.1.3.1). Catalysed by ribulose-phosphate 3-epimerase: rpe (POD33_28250).
Step 5: D-Ribulose 5-phosphate <=> D-Ribose 5-phosphate. D-Ribose 5-phosphate <=> D-Ribulose 5-phosphate (R01056, EC 5.3.1.6). Catalysed by ribose 5-phosphate isomerase B: POD33_05530.
